Phenylethylamine Metabolism (SMP0471217)

Organism: Fusobacterium nucleatum subsp. animalis D11
Category: Metabolite Pathway / Metabolic
Propagated by homology from SMP0002041

Summary
The process of phenylethylamine metabolism starts with 2-phenylethylamine interacting with an oxygen molecule and a water molecule in the periplasmic space through a phenylethylamine oxidase. This reaction results in the release of a hydrogen peroxide, ammonium and phenylacetaldehyde. Phenylacetaldehyde is introduced into the cytosol and degraded into phenylacetate by reaction with a phenylacetaldehyde dehydrogenase. This reaction involves phenylacetaldehyde interacting with NAD, and a water molecule and then resulting in the release of NADH, and 2 hydrogen ion. Phenylacetate is then degraded. The first step involves phenylacetate interacting with an coenzyme A and an ATP driven phenylacetate-CoA ligase resulting in the release of a AMP, a diphosphate and a phenylacetyl-CoA. This resulting compound the interacts with a hydrogen ion, NADPH, and oxygen molecule through a ring 1,2-phenylacetyl-CoA epoxidase protein complex resulting in the release of a water molecule, an NADP and a 2-(1,2-epoxy-1,2-dihydrophenyl)acetyl-CoA. This compound is then metabolized by a ring 1,2 epoxyphenylacetyl-CoA isomerase resulting in a 2-oxepin-2(3H)-ylideneacetyl-CoA. This compound is then hydrolated through a oxepin-CoA hydrolase resulting in a 3-oxo-5,6-didehydrosuberyl-CoA semialdehyde. This commpound then interacts with a water molecule and NADP driven 3-oxo-5,6-dehydrosuberyl-CoA semialadehyde dehydrogenase resulting in 2 hydrogen ions, a NADPH and a 3-oxo-5,6-didehydrosuberyl-CoA. The resulting compound interacts with a coenzyme A and a 3-oxo-5,6 dehydrosuberyl-CoA thiolase resulting in an acetyl-CoA and a 2,3-didehydroadipyl-CoA. This resulting compound is the hydrated by a 2,3-dehydroadipyl-CoA hydratas resulting in a 3-hydroxyadipyl-CoA whuch is dehydrogenated through an NAD driven 3-hydroxyadipyl-CoA dehydrogenase resulting in a NADH, a hydrogen ion and a 3-oxoadipyl-CoA. The latter compound then interacts with conezyme A through a beta-ketoadipyl-CoA thiolase resulting in an acetyl-CoA and a succinyl-CoA. The succinyl-CoA is then integrated into the TCA cycle.